Organism: Saccharomyces cerevisiae S288C
Source: YMDB

## Proteins
Phosphatidylethanolamine N-methyltransferase (PEM1, YGR157W, P05374); Methylene-fatty-acyl-phospholipid synthase (OPI3, YJR073C, P05375)

## Metabolites
S-Adenosylhomocysteine; S-Adenosylmethionine; S-Adenosyl-L-methionine; hydron; PA(16:0/16:1(9Z)); PC(15:0/15:1(9Z))trimethyl(2-{[(2R)-2-[(9Z)-pentadec-9-enoyloxy]-3-(pentadecanoyloxy)propyl phosphono]oxy}ethyl)azaniumC38H74NO8P; PE-NMe2(15:0/15:1(9Z)); PE-NMe(15:0/15:1(9Z)); PE(15:0/15:1(9Z))

## Reactions of these enzymes among the pathway's metabolites
1. PE(15:0/15:1(9Z)) + S-Adenosylmethionine => PE-NMe(15:0/15:1(9Z)) + Hydrogen Ion + S-Adenosylhomocysteine; enzyme: Phosphatidylethanolamine N-methyltransferase (PEM1)
2. PE-NMe(15:0/15:1(9Z)) + S-Adenosylmethionine => PE-NMe2(15:0/15:1(9Z)) + S-Adenosylhomocysteine + Hydrogen Ion; enzyme: Methylene-fatty-acyl-phospholipid synthase (OPI3)
3. PE-NMe(15:0/15:1(9Z)) + S-Adenosyl-L-methionine => PE-NMe2(15:0/15:1(9Z)) + S-Adenosylhomocysteine + hydron; enzyme: Methylene-fatty-acyl-phospholipid synthase (OPI3)

Pathway: Phosphatidylcholine biosynthesis PC(15:0/15:1(9Z)) (PW002835)